Transport, Golgi apparatus in Homo sapiens
Subsystem of batch_ecHMR2 (SysBioChalmers/EnzymeConstrained_humanModels), a genome-scale metabolic model of Homo sapiens. It holds 182 reactions and 31 genes.

1. HMR_0717
   CMP [cytosol] → CMP [Golgi apparatus]

2. HMR_0731
   ceramide pool [cytosol] → ceramide pool [Golgi apparatus]

3. HMR_0732
   CoA [cytosol] → CoA [Golgi apparatus]

4. HMR_4892
   H2O [cytosol] → H2O [Golgi apparatus]

5. HMR_4902
   O2 [cytosol] → O2 [Golgi apparatus]

6. HMR 4955
   disialyl-T antigen [Golgi apparatus] → disialyl-T antigen [cytosol]

7. HMR_6578
   ATP [cytosol] → ATP [Golgi apparatus]
   Genes: ARCN1 or COPE or COPA or COPB1 or COPG2 or COPG1 or COPB2

8. HMR_7201
   Xyl-L-Ser-[protein] [endoplasmic reticulum] → Xyl-L-Ser-[protein] [Golgi apparatus]

9. HMR 7437
   sialyl-Tn antigen [Golgi apparatus] → sialyl-Tn antigen [cytosol]

10. HMR_7694
   H+ [cytosol] + K+ [Golgi apparatus] → H+ [Golgi apparatus] + K+ [cytosol]
   Genes: SLC9A7 or SLC9A8

11. HMR_7695
   H+ [cytosol] + Na+ [Golgi apparatus] → H+ [Golgi apparatus] + Na+ [cytosol]
   Genes: SLC9A7 or SLC9A8

12. HMR_7743
   GDP [cytosol] + H+ [cytosol] → GDP [Golgi apparatus] + H+ [Golgi apparatus]
   Genes: KPNA6 or XPO7 or XPO6

13. HMR_7793
   H+ [cytosol] → H+ [Golgi apparatus]

14. HMR_8673
   CO2 [cytosol] → CO2 [Golgi apparatus]

15. HMR_8793
   PAP [Golgi apparatus] → PAP [cytosol]

16. HMR_8834
   Pi [Golgi apparatus] → Pi [cytosol]

17. HMR_8920
   mannose [Golgi apparatus] → mannose [cytosol]

18. HMR_9199
   zinc [cytosol] → zinc [Golgi apparatus]
   Genes: SLC30A6 or SLC30A7

19. HMR_9664
   1,2-diacylglycerol-LD-TAG pool [Golgi apparatus] → 1,2-diacylglycerol-LD-TAG pool [cytosol]

20. HMR 9665
   AMP [Golgi apparatus] → AMP [cytosol]

21. HMR_9666
   phosphatidate-LD-PC pool [Golgi apparatus] → phosphatidate-LD-PC pool [cytosol]

22. (reversible)
   CMP [Golgi apparatus] → CMP [cytosol]

23. (reversible)
   CoA [Golgi apparatus] → CoA [cytosol]

24. (reversible)
   H2O [Golgi apparatus] → H2O [cytosol]

25. (reversible)
   O2 [Golgi apparatus] → O2 [cytosol]

26. (reversible)
   ATP [Golgi apparatus] → ATP [cytosol]
   Genes: ARCN1 or COPE or COPA or COPB1 or COPG2 or COPG1 or COPB2

27. (reversible)
   H+ [Golgi apparatus] + K+ [cytosol] → H+ [cytosol] + K+ [Golgi apparatus]
   Genes: SLC9A7 or SLC9A8

28. (reversible)
   H+ [Golgi apparatus] + Na+ [cytosol] → H+ [cytosol] + Na+ [Golgi apparatus]
   Genes: SLC9A7 or SLC9A8

29. (reversible)
   GDP [Golgi apparatus] + H+ [Golgi apparatus] → GDP [cytosol] + H+ [cytosol]
   Genes: KPNA6 or XPO7 or XPO6

30. (reversible)
   H+ [Golgi apparatus] → H+ [cytosol]

31. (reversible)
   CO2 [Golgi apparatus] → CO2 [cytosol]

32. (reversible)
   AMP [cytosol] → AMP [Golgi apparatus]

33. HMR_0652
   CDP-ethanolamine [cytosol] → CDP-ethanolamine [Golgi apparatus]

34. (reversible)
   CDP-ethanolamine [Golgi apparatus] → CDP-ethanolamine [cytosol]

35. HMR_0734
   PC-LD pool [cytosol] → PC-LD pool [Golgi apparatus]

36. (reversible)
   PC-LD pool [Golgi apparatus] → PC-LD pool [cytosol]

37. HMR_0917
   UMP [cytosol] → UMP [Golgi apparatus]

38. HMR_0918
   UDP-galactose [cytosol] + UMP [Golgi apparatus] → UDP-galactose [Golgi apparatus] + UMP [cytosol]
   Genes: SLC35A3 or SLC35D2 or SLC35B4

39. (reversible)
   UDP-galactose [Golgi apparatus] + UMP [cytosol] → UDP-galactose [cytosol] + UMP [Golgi apparatus]
   Genes: SLC35A3 or SLC35D2 or SLC35B4

40. HMR_8856
   UDP-galactose [cytosol] → UDP-galactose [Golgi apparatus]

41. HMR_4125
   UDP-xylose [cytosol] + UMP [Golgi apparatus] → UDP-xylose [Golgi apparatus] + UMP [cytosol]
   Genes: SLC35B4

42. (reversible)
   UDP-xylose [Golgi apparatus] + UMP [cytosol] → UDP-xylose [cytosol] + UMP [Golgi apparatus]
   Genes: SLC35B4

43. HMR_7204
   UDP-glucuronate [cytosol] + UMP [Golgi apparatus] → UDP-glucuronate [Golgi apparatus] + UMP [cytosol]

44. (reversible)
   UDP-glucuronate [Golgi apparatus] + UMP [cytosol] → UDP-glucuronate [cytosol] + UMP [Golgi apparatus]

45. HMR_7433
   UDP-N-acetyl-D-galactosamine [cytosol] + UMP [Golgi apparatus] → UDP-N-acetyl-D-galactosamine [Golgi apparatus] + UMP [cytosol]
   Genes: SLC35A2

46. (reversible)
   UDP-N-acetyl-D-galactosamine [Golgi apparatus] + UMP [cytosol] → UDP-N-acetyl-D-galactosamine [cytosol] + UMP [Golgi apparatus]
   Genes: SLC35A2

47. HMR_7434
   UDP-N-acetylglucosamine [cytosol] + UMP [Golgi apparatus] → UDP-N-acetylglucosamine [Golgi apparatus] + UMP [cytosol]
   Genes: SLC35D2

48. (reversible)
   UDP-N-acetylglucosamine [Golgi apparatus] + UMP [cytosol] → UDP-N-acetylglucosamine [cytosol] + UMP [Golgi apparatus]
   Genes: SLC35D2

49. HMR_7435
   UDP-N-acetylglucosamine [cytosol] → UDP-N-acetylglucosamine [Golgi apparatus]

50. HMR_8857
   UDP-glucose [cytosol] + UMP [Golgi apparatus] → UDP-glucose [Golgi apparatus] + UMP [cytosol]
   Genes: SLC35A3 or SLC35D2 or SLC35B4

51. (reversible)
   UDP-glucose [Golgi apparatus] + UMP [cytosol] → UDP-glucose [cytosol] + UMP [Golgi apparatus]
   Genes: SLC35A3 or SLC35D2 or SLC35B4

52. HMR 1916
   cholesterol [cytosol] → cholesterol [Golgi apparatus]
   Genes: HDLBP or NPC1

53. HMR_8661
   ATP [cytosol] + cholesterol [Golgi apparatus] + H2O [cytosol] → ADP [cytosol] + cholesterol [cytosol] + Pi [cytosol]
   Genes: ABCA1

54. (reversible)
   cholesterol [Golgi apparatus] → cholesterol [cytosol]
   Genes: HDLBP or NPC1

55. HMR_6577
   PI pool [cytosol] → PI pool [Golgi apparatus]

56. (reversible)
   PI pool [Golgi apparatus] → PI pool [cytosol]

57. HMR_7331
   GMP [cytosol] → GMP [Golgi apparatus]

58. HMR_7733
   GDP-L-fucose [cytosol] + GMP [Golgi apparatus] → GDP-L-fucose [Golgi apparatus] + GMP [cytosol]
   Genes: SLC35C1

59. (reversible)
   GDP-L-fucose [Golgi apparatus] + GMP [cytosol] → GDP-L-fucose [cytosol] + GMP [Golgi apparatus]
   Genes: SLC35C1

60. (reversible)
   GMP [Golgi apparatus] → GMP [cytosol]

61. HMR 7431
   [protein]-L-serine [cytosol] → [protein]-L-serine [Golgi apparatus]

62. (reversible)
   [protein]-L-serine [Golgi apparatus] → [protein]-L-serine [cytosol]

63. HMR_7675
   glucose [cytosol] → glucose [Golgi apparatus]
   Genes: SLC2A1

64. (reversible)
   glucose [Golgi apparatus] → glucose [cytosol]
   Genes: SLC2A1

65. HMR_7693
   CMP [Golgi apparatus] + CMP-N-acetylneuraminate [cytosol] → CMP [cytosol] + CMP-N-acetylneuraminate [Golgi apparatus]
   Genes: SLC35A1

66. (reversible)
   CMP [cytosol] + CMP-N-acetylneuraminate [Golgi apparatus] → CMP [Golgi apparatus] + CMP-N-acetylneuraminate [cytosol]
   Genes: SLC35A1

67. HMR_7740
   PAPS [cytosol] → PAPS [Golgi apparatus]
   Genes: SLC35B2

68. (reversible)
   PAPS [Golgi apparatus] → PAPS [cytosol]
   Genes: SLC35B2

69. HMR_7759
   citrulline [cytosol] → citrulline [Golgi apparatus]
   Genes: SFXN3

70. (reversible)
   citrulline [Golgi apparatus] → citrulline [cytosol]
   Genes: SFXN3

71. HMR_7761
   dopamine [cytosol] → dopamine [Golgi apparatus]
   Genes: SLC29A4

72. (reversible)
   dopamine [Golgi apparatus] → dopamine [cytosol]
   Genes: SLC29A4

73. HMR 8084
   cGMP [cytosol] → cGMP [Golgi apparatus]

74. (reversible)
   cGMP [Golgi apparatus] → cGMP [cytosol]

75. HMR 8086
   cAMP [cytosol] → cAMP [Golgi apparatus]

76. (reversible)
   cAMP [Golgi apparatus] → cAMP [cytosol]

77. HMR_8145
   LacCer pool [cytosol] → LacCer pool [Golgi apparatus]

78. (reversible)
   LacCer pool [Golgi apparatus] → LacCer pool [cytosol]

79. HMR_8146
   glucosylceramide pool [cytosol] → glucosylceramide pool [Golgi apparatus]
   Genes: CERT1

80. (reversible)
   glucosylceramide pool [Golgi apparatus] → glucosylceramide pool [cytosol]
   Genes: CERT1

81. HMR_8153
   gal-glcnac-gal-globoside [cytosol] → gal-glcnac-gal-globoside [Golgi apparatus]

82. (reversible)
   gal-glcnac-gal-globoside [Golgi apparatus] → gal-glcnac-gal-globoside [cytosol]

83. HMR_8157
   sialyl(1,3)-sialyl(2,6)-galactosylgloboside [cytosol] → sialyl(1,3)-sialyl(2,6)-galactosylgloboside [Golgi apparatus]

84. (reversible)
   sialyl(1,3)-sialyl(2,6)-galactosylgloboside [Golgi apparatus] → sialyl(1,3)-sialyl(2,6)-galactosylgloboside [cytosol]

85. HMR_8160
   sialyl(2,3)-sialyl(2,6)-galactosylgloboside [cytosol] → sialyl(2,3)-sialyl(2,6)-galactosylgloboside [Golgi apparatus]

86. (reversible)
   sialyl(2,3)-sialyl(2,6)-galactosylgloboside [Golgi apparatus] → sialyl(2,3)-sialyl(2,6)-galactosylgloboside [cytosol]

87. HMR_8163
   disialylgalactosylgloboside [cytosol] → disialylgalactosylgloboside [Golgi apparatus]

88. (reversible)
   disialylgalactosylgloboside [Golgi apparatus] → disialylgalactosylgloboside [cytosol]

89. HMR_8193
   N-acetylgalactosamine [cytosol] → N-acetylgalactosamine [Golgi apparatus]

90. (reversible)
   N-acetylgalactosamine [Golgi apparatus] → N-acetylgalactosamine [cytosol]

91. HMR_8195
   beta-GalNAc-globoside [cytosol] → beta-GalNAc-globoside [Golgi apparatus]

92. (reversible)
   beta-GalNAc-globoside [Golgi apparatus] → beta-GalNAc-globoside [cytosol]

93. HMR_8199
   alpha-GalNAc-globoside [cytosol] → alpha-GalNAc-globoside [Golgi apparatus]

94. (reversible)
   alpha-GalNAc-globoside [Golgi apparatus] → alpha-GalNAc-globoside [cytosol]

95. HMR_8205
   D-galactosyl-N-acylsphingosine [cytosol] → D-galactosyl-N-acylsphingosine [Golgi apparatus]

96. (reversible)
   D-galactosyl-N-acylsphingosine [Golgi apparatus] → D-galactosyl-N-acylsphingosine [cytosol]

97. HMR_8207
   sulfatide galactocerebroside [cytosol] → sulfatide galactocerebroside [Golgi apparatus]

98. (reversible)
   sulfatide galactocerebroside [Golgi apparatus] → sulfatide galactocerebroside [cytosol]

99. HMR_8213
   digalactosylceramidesulfate [cytosol] → digalactosylceramidesulfate [Golgi apparatus]

100. (reversible)
   digalactosylceramidesulfate [Golgi apparatus] → digalactosylceramidesulfate [cytosol]

101. HMR_8215
   digalactosylceramide [cytosol] → digalactosylceramide [Golgi apparatus]

102. (reversible)
   digalactosylceramide [Golgi apparatus] → digalactosylceramide [cytosol]

103. HMR_8222
   fucosyl-galactosylgloboside [cytosol] → fucosyl-galactosylgloboside [Golgi apparatus]

104. (reversible)
   fucosyl-galactosylgloboside [Golgi apparatus] → fucosyl-galactosylgloboside [cytosol]

105. HMR_8230
   9-O-acetylated-GD3 [cytosol] → 9-O-acetylated-GD3 [Golgi apparatus]

106. (reversible)
   9-O-acetylated-GD3 [Golgi apparatus] → 9-O-acetylated-GD3 [cytosol]

107. HMR_8232
   9-O-acetylated-GT3 [cytosol] → 9-O-acetylated-GT3 [Golgi apparatus]

108. (reversible)
   9-O-acetylated-GT3 [Golgi apparatus] → 9-O-acetylated-GT3 [cytosol]

109. HMR_8241
   SM pool [cytosol] → SM pool [Golgi apparatus]

110. (reversible)
   SM pool [Golgi apparatus] → SM pool [cytosol]

111. HMR_8243
   phosphocholine [cytosol] → phosphocholine [Golgi apparatus]

112. (reversible)
   phosphocholine [Golgi apparatus] → phosphocholine [cytosol]

113. HMR_8252
   galgalgalthcrm heparan sulfate [cytosol] → galgalgalthcrm heparan sulfate [Golgi apparatus]

114. (reversible)
   galgalgalthcrm heparan sulfate [Golgi apparatus] → galgalgalthcrm heparan sulfate [cytosol]

115. HMR_8259
   F1alpha [Golgi apparatus] → F1alpha [lysosome]

116. (reversible)
   F1alpha [lysosome] → F1alpha [Golgi apparatus]

117. HMR_8265
   fucacgalfucgalacglcgalgluside heparan sulfate [cytosol] → fucacgalfucgalacglcgalgluside heparan sulfate [Golgi apparatus]

118. (reversible)
   fucacgalfucgalacglcgalgluside heparan sulfate [Golgi apparatus] → fucacgalfucgalacglcgalgluside heparan sulfate [cytosol]

119. HMR_8269
   fucgalfucgalacglcgalgluside heparan sulfate [cytosol] → fucgalfucgalacglcgalgluside heparan sulfate [Golgi apparatus]

120. (reversible)
   fucgalfucgalacglcgalgluside heparan sulfate [Golgi apparatus] → fucgalfucgalacglcgalgluside heparan sulfate [cytosol]

121. HMR_8272
   glycolipid [cytosol] → glycolipid [Golgi apparatus]

122. (reversible)
   glycolipid [Golgi apparatus] → glycolipid [cytosol]

123. HMR_8282
   galfuc12gal14acglcgalgluside heparan sulfate [cytosol] → galfuc12gal14acglcgalgluside heparan sulfate [Golgi apparatus]

124. (reversible)
   galfuc12gal14acglcgalgluside heparan sulfate [Golgi apparatus] → galfuc12gal14acglcgalgluside heparan sulfate [cytosol]

125. HMR_8289
   type III A glycolipid [cytosol] → type III A glycolipid [Golgi apparatus]

126. (reversible)
   type III A glycolipid [Golgi apparatus] → type III A glycolipid [cytosol]

127. HMR_8296
   type IIIAb [cytosol] → type IIIAb [Golgi apparatus]

128. (reversible)
   type IIIAb [Golgi apparatus] → type IIIAb [cytosol]

129. HMR_8299
   galfucgalacglcgal14acglcgalgluside heparan sulfate [cytosol] → galfucgalacglcgal14acglcgalgluside heparan sulfate [Golgi apparatus]

130. (reversible)
   galfucgalacglcgal14acglcgalgluside heparan sulfate [Golgi apparatus] → galfucgalacglcgal14acglcgalgluside heparan sulfate [cytosol]

131. HMR_8303
   galgalfucfucgalacglcgalacglcgal14acglcgalgluside heparan sulfate [cytosol] → galgalfucfucgalacglcgalacglcgal14acglcgalgluside heparan sulfate [Golgi apparatus]

132. (reversible)
   galgalfucfucgalacglcgalacglcgal14acglcgalgluside heparan sulfate [Golgi apparatus] → galgalfucfucgalacglcgalacglcgal14acglcgalgluside heparan sulfate [cytosol]

133. HMR_8310
   fucfucfucgalacglc13galacglcgal14acglcgalgluside heparan sulfate [cytosol] → fucfucfucgalacglc13galacglcgal14acglcgalgluside heparan sulfate [Golgi apparatus]

134. (reversible)
   fucfucfucgalacglc13galacglcgal14acglcgalgluside heparan sulfate [Golgi apparatus] → fucfucfucgalacglc13galacglcgal14acglcgalgluside heparan sulfate [cytosol]

135. HMR_8312
   fucfuc132galacglcgal14acglcgalgluside heparan sulfate [cytosol] → fucfuc132galacglcgal14acglcgalgluside heparan sulfate [Golgi apparatus]

136. (reversible)
   fucfuc132galacglcgal14acglcgalgluside heparan sulfate [Golgi apparatus] → fucfuc132galacglcgal14acglcgalgluside heparan sulfate [cytosol]

137. HMR_8314
   fucfucfucgalacglcgal14acglcgalgluside heparan sulfate [cytosol] → fucfucfucgalacglcgal14acglcgalgluside heparan sulfate [Golgi apparatus]

138. (reversible)
   fucfucfucgalacglcgal14acglcgalgluside heparan sulfate [Golgi apparatus] → fucfucfucgalacglcgal14acglcgalgluside heparan sulfate [cytosol]

139. HMR_8320
   IV3Neu5Ac,III4Fuc-Lc4Cer [cytosol] → IV3Neu5Ac,III4Fuc-Lc4Cer [Golgi apparatus]

140. (reversible)
   IV3Neu5Ac,III4Fuc-Lc4Cer [Golgi apparatus] → IV3Neu5Ac,III4Fuc-Lc4Cer [cytosol]

141. HMR_8323
   lacto-N-fucopentaosyl-III-ceramide [cytosol] → lacto-N-fucopentaosyl-III-ceramide [Golgi apparatus]

142. (reversible)
   lacto-N-fucopentaosyl-III-ceramide [Golgi apparatus] → lacto-N-fucopentaosyl-III-ceramide [cytosol]

143. HMR_8328
   3,8-LD1 [cytosol] → 3,8-LD1 [Golgi apparatus]

144. (reversible)
   3,8-LD1 [Golgi apparatus] → 3,8-LD1 [cytosol]

145. HMR_8335
   III3Fuc-nLc6Cer [cytosol] → III3Fuc-nLc6Cer [Golgi apparatus]

146. (reversible)
   III3Fuc-nLc6Cer [Golgi apparatus] → III3Fuc-nLc6Cer [cytosol]

147. HMR_8338
   VI3NeuAc-nLc6Cer [cytosol] → VI3NeuAc-nLc6Cer [Golgi apparatus]

148. (reversible)
   VI3NeuAc-nLc6Cer [Golgi apparatus] → VI3NeuAc-nLc6Cer [cytosol]

149. HMR_8496
   acetate [cytosol] → acetate [Golgi apparatus]
   Genes: SLC16A12 or SLC16A9 or SLC16A13

150. (reversible)
   acetate [Golgi apparatus] → acetate [cytosol]
   Genes: SLC16A12 or SLC16A9 or SLC16A13

151. HMR_8524
   choline [cytosol] → choline [Golgi apparatus]

152. (reversible)
   choline [Golgi apparatus] → choline [cytosol]

153. HMR_8527
   PE-LD pool [cytosol] → PE-LD pool [Golgi apparatus]

154. (reversible)
   PE-LD pool [Golgi apparatus] → PE-LD pool [cytosol]

155. HMR_8874
   IV3NeuAc,III3Fuc-nLc4Cer [cytosol] → IV3NeuAc,III3Fuc-nLc4Cer [Golgi apparatus]

156. (reversible)
   IV3NeuAc,III3Fuc-nLc4Cer [Golgi apparatus] → IV3NeuAc,III3Fuc-nLc4Cer [cytosol]

157. HMR_8880
   GD1beta [cytosol] → GD1beta [Golgi apparatus]

158. (reversible)
   GD1beta [Golgi apparatus] → GD1beta [cytosol]

159. HMR_8882
   GD1c [cytosol] → GD1c [Golgi apparatus]

160. (reversible)
   GD1c [Golgi apparatus] → GD1c [cytosol]

161. HMR_8895
   GP1calpha [cytosol] → GP1calpha [Golgi apparatus]

162. (reversible)
   GP1calpha [Golgi apparatus] → GP1calpha [cytosol]

163. HMR_8897
   GP1c [cytosol] → GP1c [Golgi apparatus]

164. (reversible)
   GP1c [Golgi apparatus] → GP1c [cytosol]

165. HMR_8900
   GQ1balpha [cytosol] → GQ1balpha [Golgi apparatus]

166. (reversible)
   GQ1balpha [Golgi apparatus] → GQ1balpha [cytosol]

167. HMR_8902
   GQ1b [cytosol] → GQ1b [Golgi apparatus]

168. (reversible)
   GQ1b [Golgi apparatus] → GQ1b [cytosol]

169. HMR_8904
   GT1a [cytosol] → GT1a [Golgi apparatus]

170. (reversible)
   GT1a [Golgi apparatus] → GT1a [cytosol]

171. HMR 9667
   n5m2masn [Golgi apparatus] → n5m2masn [cytosol]

172. (reversible)
   n5m2masn [cytosol] → n5m2masn [Golgi apparatus]

173. HMR_9668
   glcnac-alpha-1,4-core 2 [Golgi apparatus] → glcnac-alpha-1,4-core 2 [cytosol]

174. (reversible)
   glcnac-alpha-1,4-core 2 [cytosol] → glcnac-alpha-1,4-core 2 [Golgi apparatus]

175. HMR 9669
   core 5 [Golgi apparatus] → core 5 [cytosol]

176. (reversible)
   core 5 [cytosol] → core 5 [Golgi apparatus]

177. HMR 9670
   core 7 [Golgi apparatus] → core 7 [cytosol]

178. (reversible)
   core 7 [cytosol] → core 7 [Golgi apparatus]

179. HMR 9671
   core 8 [Golgi apparatus] → core 8 [cytosol]

180. (reversible)
   core 8 [cytosol] → core 8 [Golgi apparatus]

181. HMR_4313
   D-glucitol [cytosol] → D-glucitol [Golgi apparatus]
   Genes: ARCN1 or COPE or COPA or COPB1 or COPG2 or COPG1 or COPB2

182. (reversible)
   D-glucitol [Golgi apparatus] → D-glucitol [cytosol]
   Genes: ARCN1 or COPE or COPA or COPB1 or COPG2 or COPG1 or COPB2